One subsystem of Path2Models BMID000000142667, a genome-scale metabolic model of Belliella baltica (strain DSM 15883 / CIP 108006 / LMG 21964 / BA134): 1 reaction and 1 gene.
The model assigns no subsystems; reactions are grouped by the KEGG pathway of their KEGG reaction, so a group may be only a fragment of its pathway. Arrows are two-way because the pipeline did not curate directions.

reaction | equation | compartment | EC | gene rule | PMID
dTDPglucose 4,6-hydro-lyase | H2O + dTDP-4-dehydro-6-deoxy-alpha-D-glucose ⇌ dTDP-alpha-D-glucose | intracellular | 4.2.1.46 | Belba_2107 | -

Subsystem: Biosynthesis of vancomycin group antibiotics